One subsystem of GCA_003269275.1 (dienerlab/2026_strain_course), a genome-scale metabolic model of an organism or community that the file does not name: 22 reactions and 13 genes.

reaction | equation | compartment | EC | gene rule | PMID
(S)-malate:NAD+ oxidoreductase (decarboxylating) | NAD + L-Malate => CO2 + Pyruvate + NADH | cytosol | 1.1.1.38 | QLTS01000009_1_133 | -
ATP:pyruvate,water phosphotransferase | H2O + Pyruvate + ATP => Phosphate + 3 H+ + AMP + Phosphoenolpyruvate | cytosol | 2.7.9.2 | QLTS01000004_1_63 | -
ATP:oxaloacetate carboxy-lyase (transphosphorylating;phosphoenolpyruvate-forming) | ATP + Oxaloacetate <=> CO2 + ADP + Phosphoenolpyruvate | cytosol | 4.1.1.49 | - | -
2-phospho-D-glycerate hydro-lyase (phosphoenolpyruvate-forming) | 2-Phospho-D-glycerate <=> H2O + Phosphoenolpyruvate | cytosol | 4.2.1.11 | QLTS01000004_1_9 | -
(S)-Malate:NADP+ oxidoreductase(oxaloacetate-decarboxylating) | NADP + L-Malate => CO2 + Pyruvate + NADPH | cytosol | 1.1.1.40 | QLTS01000009_1_133 | -
oxaloacetate carboxy-lyase (pyruvate-forming) | H+ + Oxaloacetate => CO2 + Pyruvate | cytosol | 1.1.1.40 | QLTS01000001_1_753 or QLTS01000004_1_100 or QLTS01000008_1_95 or QLTS01000009_1_133 or QLTS01000018_1_3 | -
D-Fructose-1,6-bisphosphate 1-phosphohydrolase | H2O + D-fructose-1,6-bisphosphate => Phosphate + D-fructose-6-phosphate | cytosol | 3.1.3.11 | QLTS01000002_1_19 | -
D-glucose-6-phosphate aldose-ketose-isomerase | D-glucose-6-phosphate <=> D-fructose-6-phosphate | cytosol | 5.3.1.9 | QLTS01000006_1_68 | -
beta-D-Glucose 6-phosphate ketol-isomerase | beta-D-Glucose 6-phosphate <=> D-fructose-6-phosphate | cytosol | 5.3.1.9 | QLTS01000006_1_68 | -
D-fructose-1,6-bisphosphate D-glyceraldehyde-3-phosphate-lyase (glycerone-phosphate-forming) | D-fructose-1,6-bisphosphate <=> Glyceraldehyde3-phosphate + Glycerone-phosphate | cytosol | 4.1.2.13 | QLTS01000011_1_8 | -
D-glyceraldehyde-3-phosphate aldose-ketose-isomerase | Glyceraldehyde3-phosphate <=> Glycerone-phosphate | cytosol | 5.3.1.1 | QLTS01000004_1_7 | -
Sedoheptulose 1,7-bisphosphate D-glyceraldehyde-3-phosphate-lyase | Sedoheptulose 1,7-bisphosphate <=> Glycerone-phosphate + D-Erythrose4-phosphate | cytosol | 4.1.2.13 | QLTS01000011_1_8 | -
D-Fructose 1-phosphate D-glyceraldehyde-3-phosphate-lyase | D-fructose-1-phosphate <=> Glycerone-phosphate + D-Glyceraldehyde | cytosol | 4.1.2.13 | QLTS01000011_1_8 | -
beta-D-fructose-1,6-bisphosphate D-glyceraldehyde-3-phosphate-lyase (glycerone-phosphate-forming) | 1,6-di-O-phosphonato-beta-D-fructofuranose <=> Glyceraldehyde3-phosphate + Glycerone-phosphate | cytosol | 4.1.2.13 | QLTS01000011_1_8 | -
D-Glyceraldehyde-3-phosphate:NAD+ oxidoreductase(phosphorylating) | Phosphate + NAD + Glyceraldehyde3-phosphate <=> H+ + NADH + 1,3-Bisphospho-D-glycerate | cytosol | 1.2.1.12 | QLTS01000004_1_6 | -
ATP:3-phospho-D-glycerate 1-phosphotransferase | ATP + 3-Phosphoglycerate <=> ADP + 1,3-Bisphospho-D-glycerate | cytosol | 2.7.2.3 | QLTS01000004_1_7 | -
2-Phospho-D-glycerate 2,3-phosphomutase | 2-Phospho-D-glycerate <=> 3-Phosphoglycerate | cytosol | 5.4.2.12 | QLTS01000004_1_8 | -
alpha-D-Glucose 6-phosphate ketol-isomerase | D-glucose-6-phosphate <=> beta-D-Glucose 6-phosphate | cytosol | 5.3.1.9 | QLTS01000006_1_68 | -
3-Phospho-D-erythronate hydro-lyase | 3-Phospho-D-erythronate <=> H2O + Phosphoenol-4-deoxy-3-tetrulosonate | cytosol | 4.2.1.11 | QLTS01000004_1_9 | -
alpha-D-Glucose 6-phosphate ketol-isomerase | 6-O-phosphonato-alpha-D-glucopyranose <=> 6-O-phosphonato-beta-D-fructofuranose | cytosol | 5.3.1.9 | QLTS01000006_1_68 | -
beta-D-Fructose 1,6-bisphosphate 1-phosphohydrolase | H2O + 1,6-di-O-phosphonato-beta-D-fructofuranose => Phosphate + 6-O-phosphonato-beta-D-fructofuranose | cytosol | 3.1.3.11 | QLTS01000002_1_19 | -
Fructose-bisphosphatase | H2O + 1,6-di-O-phosphonato-beta-D-fructofuranose => Phosphate + D-fructose-6-phosphate | cytosol | 3.1.3.11 | QLTS01000002_1_19 | -

Genes: QLTS01000004_1_63, QLTS01000009_1_133, QLTS01000001_1_753, QLTS01000004_1_100, QLTS01000008_1_95, QLTS01000018_1_3, QLTS01000004_1_9, QLTS01000002_1_19, QLTS01000006_1_68, QLTS01000004_1_7, QLTS01000004_1_6, QLTS01000011_1_8, QLTS01000004_1_8

Subsystem: gluconeogenesis I